One subsystem of EMBL GEMs Streptococcus agalactiae 2603V R, a genome-scale metabolic model of Streptococcus agalactiae 2603V R: 10 reactions and 9 genes.
The model file names no subsystems; reactions are grouped by the subsystem or pathway that their identifiers have in BiGG, VMH, KEGG or MetaCyc, so a group may be only a fragment of its pathway.

1. D-serine dehydrogenase
   Nicotinamide adenine dinucleotide phosphate + D-Serine <-> 2-Aminomalonate semialdehyde + H+ + Nicotinamide adenine dinucleotide phosphate - reduced  (cytosol)
   Genes: NP_688100.1

2. L-serine dehydrogenase, EC 1.1.1.276
   Nicotinamide adenine dinucleotide phosphate + L-Serine <-> 2-Aminomalonate semialdehyde + H+ + Nicotinamide adenine dinucleotide phosphate - reduced  (cytosol)
   Genes: NP_688100.1 or NP_688218.1

3. Glycerate kinase, EC 2.7.1.31
   ATP + (R)-Glycerate -> D-Glycerate 2-phosphate + ADP + H+  (cytosol)
   Genes: NP_687808.1

4. Phosphoglycerate dehydrogenase, EC 1.1.1.95
   3-Phospho-D-glycerate + Nicotinamide adenine dinucleotide -> 3-Phosphohydroxypyruvate + H+ + Nicotinamide adenine dinucleotide - reduced  (cytosol)
   Genes: NP_688559.1

5. Phosphoserine transaminase, EC 2.6.1.52
   3-Phosphohydroxypyruvate + L-Glutamate -> 2-Oxoglutarate + O-Phospho-L-serine  (cytosol)

6. Phosphoserine phosphatase (L-serine), EC 3.1.3.3
   H2O + O-Phospho-L-serine -> Phosphate + L-Serine  (cytosol)
   Genes: NP_687649.1

7. Glycine hydroxymethyltransferase, reversible, EC 2.1.2.1
   L-Serine + 5,6,7,8-Tetrahydrofolate <-> Glycine + H2O + 5,10-Methylenetetrahydrofolate  (cytosol)
   Genes: NP_688083.1

8. Glycine C-acetyltransferase, EC 2.3.1.37
   Acetyl-CoA + Glycine <-> L-2-Amino-3-oxobutanoate + Coenzyme A  (cytosol)

9. L-serine deaminase, EC 4.3.1.19
   L-Serine -> Ammonium + Pyruvate  (cytosol)
   Genes: NP_689130.1 and NP_689131.1

10. Phospho-L-serine phosphatase (periplasmic), EC 3.1.3.3
   H2O + O-Phospho-L-serine -> Phosphate + L-Serine  (periplasm)
   Genes: NP_687659.1

Subsystem: Glycine and Serine Metabolism